Pathway: One carbon pool by folate - Agrobacterium sp. CGMCC 11546
KEGG pathway agrc00670
Organism: Agrobacterium sp. CGMCC 11546 (Prokaryotes > Bacteria > Alphaproteobacteria > Agrobacterium)
Projected from a reference pathway through KEGG orthologs, so not all of it need apply to this organism.
Only part of this genome's gene assignments is listed here.
Class: Metabolism > Metabolism of cofactors and vitamins

## Betaine biosynthesis, choline => betaine (module M00555, complete in this genome)
1. Choline => Betaine aldehyde. Choline + Acceptor <=> Betaine aldehyde + Reduced acceptor (R01025, EC 1.1.99.1). Catalysed by choline dehydrogenase: betA (GSF67_02815).
2. Betaine aldehyde => Betaine. Betaine aldehyde + NAD+ + H2O <=> Betaine + NADH + 2 H+ (R02565, EC 1.2.1.8). Catalysed by betaine-aldehyde dehydrogenase: betB (GSF67_02810). Alternatively: Betaine aldehyde + NADP+ + H2O <=> Betaine + NADPH + 2 H+ (R02566, EC 1.2.1.8). Catalysed by betaine-aldehyde dehydrogenase: betB.

## Further reactions
  5,10-Methylenetetrahydrofolate <=> 5,10-Methenyltetrahydrofolate. 5,10-Methylenetetrahydrofolate + NADP+ <=> 5,10-Methenyltetrahydrofolate + NADPH (R01220, EC 1.5.1.5). Catalysed by methylenetetrahydrofolate dehydrogenase (NADP+) / methenyltetrahydrofolate cyclohydrolase: folD (GSF67_01570).
  5,10-Methenyltetrahydrofolate <=> 10-Formyltetrahydrofolate. 5,10-Methenyltetrahydrofolate + H2O <=> 10-Formyltetrahydrofolate + H+ (R01655, EC 3.5.4.9). Catalysed by methylenetetrahydrofolate dehydrogenase (NADP+) / methenyltetrahydrofolate cyclohydrolase: folD.
  N,N-Dimethylglycine => Sarcosine. N,N-Dimethylglycine + Tetrahydrofolate + Electron-transferring flavoprotein <=> Sarcosine + 5,10-Methylenetetrahydrofolate + Reduced electron-transferring flavoprotein (R01565, EC 1.5.8.4). Catalysed by dimethylglycine dehydrogenase: GSF67_07145.
  5-Methyltetrahydrofolate <=> Tetrahydrofolate. 5-Methyltetrahydrofolate + L-Homocysteine <=> Tetrahydrofolate + L-Methionine (R00946, EC 2.1.1.13). Catalysed by 5-methyltetrahydrofolate--homocysteine methyltransferase: metH (GSF67_10255).
  Tetrahydrofolate <=> 5,10-Methylenetetrahydrofolate. [Protein]-S8-aminomethyldihydrolipoyllysine + Tetrahydrofolate <=> Dihydrolipoylprotein + 5,10-Methylenetetrahydrofolate + Ammonia (R04125, EC 2.1.2.10). Catalysed by glycine cleavage system T protein (aminomethyltransferase): gcvT (GSF67_06005).
  5,10-Methenyltetrahydrofolate => Folinic acid. Folinic acid <=> 5,10-Methenyltetrahydrofolate + H2O (R02300, EC 2.1.2.10). Catalysed by glycine cleavage system T protein (aminomethyltransferase): gcvT.
  10-Formyltetrahydrofolate => Tetrahydrofolate. 10-Formyltetrahydrofolate + H2O <=> Formate + Tetrahydrofolate (R00944, EC 3.5.1.10). Catalysed by formyltetrahydrofolate deformylase: purU (GSF67_11915), purU (GSF67_17745), purU (GSF67_18155).
  10-Formyltetrahydrofolate <=> Tetrahydrofolate. 10-Formyltetrahydrofolate + 1-(5'-Phosphoribosyl)-5-amino-4-imidazolecarboxamide <=> Tetrahydrofolate + 1-(5'-Phosphoribosyl)-5-formamido-4-imidazolecarboxamide (R04560, EC 2.1.2.3). Catalysed by phosphoribosylaminoimidazolecarboxamide formyltransferase / IMP cyclohydrolase: purH (GSF67_13740).

## Other genes on the map
  gcvP (GSF67_05995): glycine cleavage system P protein (glycine dehydrogenase) [K00281; EC 1.4.4.2]
  gcvH (GSF67_06000): glycine cleavage system H protein [K02437]

## Modules complete in this genome
  Betaine biosynthesis, choline => betaine (M00555)
